matlab (sysbiolux/ISB705MetabolicNetworkModeling): Histidine metabolism
Organism: Homo sapiens
14 reactions and 20 genes.

1. Histidine Decarboxylase (HISDC), EC 4.1.1.28
   H+ + L-Histidine → CO2 + Histamine  (cytosol)
   Genes: DDC or HDC
   Evidence: PMID 14466899

2. Histaminase (HISTASE), EC 1.4.3.6
   H2O + Oxygen + Histamine → Hydrogen Peroxide + Ammonium + Imidazole-4-Acetaldehyde  (cytosol)
   Genes: AOC1 or AOC2 or AOC2
   Evidence: PMID 10344773, 15035803, 8920635, 9653080

3. Imidazole Acetaldeyde Dehydrogenase (IMACTD), EC 1.2.1.3
   H2O + NAD+ + Imidazole-4-Acetaldehyde → 2 H+ + NADH + Imidazol-4-Ylacetate  (cytosol)
   Genes: ALDH1A1 or ALDH1A2 or ALDH3A2 or ALDH1A2 or ALDH9A1 or ALDH7A1 or ALDH1A2
   Evidence: PMID 2071588
   Note: SAB 2 H's on RHS are there to balance--not certain. enzymatic assay shows substrate used by aldehyde dehydrogenase in human liver

4. S-Adenosyl-L-Methionine:Histamine N-Tele-Methyltransferase (SAMHISTA), EC 2.1.1.8
   S-Adenosyl-L-Methionine + Histamine → H+ + S-Adenosyl-L-Homocysteine + N(Tele)-Methylhistaminium  (cytosol)
   Genes: HNMT
   Evidence: PMID 7943261

5. Formation of Methyl-Histidine (3MHISc), EC 2.1.1.-
   S-Adenosyl-L-Methionine + L-Histidine ⇌ H+ + S-Adenosyl-L-Homocysteine + 3-Methylhistidine  (cytosol)
   Evidence: PMID 21962087
   Note: smiley solution for gap filling. One proton added to product side for mass and charge balancing.

6. N-Methylhistamine:Oxygen Oxidoreductase (Deaminating) (MHISOR), EC 1.4.3.4
   H2O + Oxygen + N(Tele)-Methylhistaminium → Hydrogen Peroxide + Ammonium + 1-Methylimidazole-4-Acetaldehyde  (cytosol)
   Genes: AOC1 or AOC2 or AOC3 or AOC2
   Evidence: PMID 12072962, 15035803, 8920635, 9653080

7. 3-Methylimidazole Acetaldehyde:NAD+ Oxidoreductase (MACOXO), EC 1.2.1.5
   H2O + NAD+ + 1-Methylimidazole-4-Acetaldehyde → 2 H+ + NADH + 3-Methylimidazoleacetic Acid  (cytosol)
   Genes: ALDH3A1 or ALDH3B1 or MAOB or ALDH3B2 or ALDH1A3
   Evidence: PMID 10344773
   Note: SAB added 2 h to balance--not certain

8. Formation of Homocarnosine (HMCARNc), EC 6.3.2.11
   ATP + 4-Aminobutanoate + L-Histidine → H+ + AMP + Diphosphate + Homocarnosine  (cytosol)
   Evidence: PMID 21962087
   Note: smiley solution for gap filling. One proton added to product side for mass and charge balancing.

9. Histidase (HISD), EC 4.3.1.3
   L-Histidine → Ammonium + Urocanate  (cytosol)
   Genes: HAL
   Evidence: PMID 8530107

10. Urocanase (URCN), EC 4.2.1.49
   H2O + Urocanate → 4-Imidazolone-5-Propanoate  (cytosol)
   Genes: UROC1

11. Imidazolonepropionase (IZPN), EC 3.5.2, 3.5.2.7
   H2O + 4-Imidazolone-5-Propanoate → H+ + N-Formimidoyl-L-Glutamate  (cytosol)
   Genes: AMDHD1

12. Glutamate Formimidoyltransferase (GluForTx), EC 2.1.2.5
   H+ + 5,6,7,8-Tetrahydrofolate + N-Formimidoyl-L-Glutamate → L-Glutamate + 5-Formiminotetrahydrofolate  (cytosol)
   Genes: FTCD or FTCD
   Evidence: PMID 12815595

13. RE3629 (RE3629C), EC 3.1.2.2
   Acetyl Coenzyme A + S-[2-Carboxy-1-(1 H-Imidazol-4-Yl)Ethyl]-L-Cysteine → H+ + CoA + N-Acetyl-S-[2-Carboxy-1-(1 H-Imidazol-4-Yl)Ethyl]-L-Cysteine  (cytosol)
   Evidence: PMID 11669511, 8898873

14. RE3630C, EC 3.1.2.2
   H2O + N-Acetyl-S-[2-Carboxy-1-(1 H-Imidazol-4-Yl)Ethyl]-L-Cysteine ⇌ Acetate + S-[2-Carboxy-1-(1 H-Imidazol-4-Yl)Ethyl]-L-Cysteine  (cytosol)
   Evidence: PMID 11669511, 8898873